One subsystem of GCA_000742135.1 (dienerlab/2026_strain_course), a genome-scale metabolic model of an organism or community that the file does not name: 9 reactions and 16 genes.

reaction | equation | compartment | EC | gene rule | PMID
3-Hydroxypropionyl-CoA hydro-lyase | 3-Hydroxypropanoyl-CoA <-> H2O + Acrylyl-CoA | cytosol | 4.2.1.17 | KN046818_1_1924 or KN046818_1_1925 or KN046818_1_3877 or KN046818_1_4822 | -
rxn02261 | H2O + 3-Hydroxypropanoyl-CoA -> 2 H+ + CoA + Hydracrylic acid | cytosol | 3.1.2.4 | KN046818_1_1924 | -
3-hydroxypropanoate:NAD+ oxidoreductase | NAD + Hydracrylic acid <-> H+ + NADH + 3-Oxopropanoate | cytosol | 1.1.1.59 | KN046818_1_1070 | -
3-Oxopropanoate:NAD+ oxidoreductase (decarboxylating, CoA-acetylating) | NAD + CoA + 3-Oxopropanoate -> CO2 + NADH + Acetyl-CoA | cytosol | 1.2.1.18 | KN046818_1_1027 or KN046818_1_1071 or KN046818_1_1497 or KN046818_1_1904 or KN046818_1_2089 or KN046818_1_2340 or KN046818_1_2345 or KN046818_1_3591 or KN046818_1_4136 or KN046818_1_706 or KN046818_1_84 | -
3-Oxopropanoate:NADP+ oxidoreductase (decarboxylating, CoA-acetylating) | NADP + CoA + 3-Oxopropanoate -> CO2 + NADPH + Acetyl-CoA | cytosol | 1.2.1.18 | KN046818_1_1027 or KN046818_1_1071 or KN046818_1_1497 or KN046818_1_1904 or KN046818_1_2089 or KN046818_1_2340 or KN046818_1_2345 or KN046818_1_3591 or KN046818_1_4136 or KN046818_1_706 or KN046818_1_84 | -
3-oxopropanoate:NADP+ oxidoreductase (CoA-malonylating) | NADP + CoA + 3-Oxopropanoate <-> H+ + NADPH + Malonyl-CoA | cytosol | 1.2.1.18 | KN046818_1_1027 or KN046818_1_1071 or KN046818_1_1497 or KN046818_1_1904 or KN046818_1_2089 or KN046818_1_2340 or KN046818_1_2345 or KN046818_1_3591 or KN046818_1_4136 or KN046818_1_706 or KN046818_1_84 | -
3-Hydroxy-2-methylpropanoyl-CoA hydrolase | H2O + 3-Hydroxyisobutyryl-CoA -> 2 H+ + CoA + 3-Hydroxyisobutyrate | cytosol | 3.1.2.4 | KN046818_1_1924 | -
(S)-3-Hydroxyisobutyryl-CoA hydrolase | H2O + (S)-3-Hydroxyisobutyryl-CoA -> H+ + CoA + 3-Hydroxyisobutyrate | cytosol | 3.1.2.4 | KN046818_1_1924 | -
3-Hydroxy-2-methylpropanoyl-CoA hydrolase | H2O + 3-Hydroxyisobutyryl-CoA -> 2 H+ + CoA + (2R)-3-hydroxy-2-methylpropanoate | cytosol | 3.1.2.4 | KN046818_1_1924 | -

Subsystem: acrylate degradation